# Cardiolipin Biosynthesis CL(i-14:0/a-13:0/i-18:0/i-17:0) (SMP0061058, PW062009)

Organism: Homo sapiens
Category: Disease

## Description
Cardiolipin (CL) is an important component of the inner mitochondrial membrane where it constitutes about 20% of the total lipid composition. It is essential for the optimal function of numerous enzymes that are involved in mitochondrial energy metabolism. (Wikipedia) Cardiolipin biosynthesis occurs mainly in the mitochondria, but there also exists an alternative synthesis route for CDP-diacylglycerol that takes place in the endoplasmic reticulum. This second route may supplement this pathway. All membrane-localized enzymes are coloured dark green in the image. First, dihydroxyacetone phosphate (or glycerone phosphate) from glycolysis is used by the cytosolic enzyme glycerol-3-phosphate dehydrogenase [NAD(+)] to synthesize sn-glycerol 3-phosphate. Second, the mitochondrial outer membrane enzyme glycerol-3-phosphate acyltransferase esterifies an acyl-group to the sn-1 position of sn-glycerol 3-phosphate to form 1-acyl-sn-glycerol 3-phosphate (lysophosphatidic acid or LPA). Third, the enzyme 1-acyl-sn-glycerol-3-phosphate acyltransferase converts LPA into phosphatidic acid (PA or 1,2-diacyl-sn-glycerol 3-phosphate) by esterifying an acyl-group to the sn-2 position of the glycerol backbone. PA is then transferred to the inner mitochondrial membrane to continue cardiolipin synthesis. Fourth, magnesium-dependent phosphatidate cytidylyltransferase catalyzes the conversion of PA into CDP-diacylglycerol. Fifth, CDP-diacylglycerol--glycerol-3-phosphate 3-phosphatidyltransferase synthesizes phosphatidylglycerophosphate (PGP). Sixth, phosphatidylglycerophosphatase and protein-tyrosine phosphatase dephosphorylates PGP to form phosphatidylglycerol (PG). Last, cardiolipin synthase catalyzes the synthesis of cardiolipin by transferring a phosphatidyl group from a second CDP-diacylglycerol to PG. It requires a divalent metal cation cofactor. Newly synthesized cardiolipins undergo remodeling, a process carried out by the enzyme tafazzin. A mutated tafazzin gene disrupts this post-synthetic remodeling and causes Barth syndrome (BTHS), an X-linked human disease (PMID: 16973164). BTHS patients seem to lack acyl specificity and consequently, many potential cardiolipin species can exist (PMID: 16226238).

## Reactions
1. NADH + Dihydroxyacetone phosphate + Hydrogen Ion => NAD + Glycerol 3-phosphate; catalysed by Glycerol-3-phosphate dehydrogenase [NAD(+)], cytoplasmic (GPD1)
2. Isotetradecanoyl-CoA + Glycerol 3-phosphate => Coenzyme A + LPA(i-14:0/0:0); catalysed by Glycerol-3-phosphate acyltransferase 1, mitochondrial (GPAM)
3. LPA(i-14:0/0:0) + Anteisotridecanoyl-CoA => Coenzyme A + PA(i-14:0/a-13:0); catalysed by 1-acyl-sn-glycerol-3-phosphate acyltransferase epsilon (AGPAT5)
4. Cytidine triphosphate + PA(i-14:0/a-13:0) => CDP-DG(i-14:0/a-13:0) + Pyrophosphate; catalysed by Phosphatidate cytidylyltransferase 2 (CDS2); EC 2.7.7.41
5. CDP-DG(i-14:0/a-13:0) + Glycerol 3-phosphate => Cytidine monophosphate + PGP(i-14:0/a-13:0); catalysed by CDP-diacylglycerol--glycerol-3-phosphate 3-phosphatidyltransferase, mitochondrial (PGS1); EC 2.7.8.5
6. Water + PGP(i-14:0/a-13:0) => PG(i-14:0/a-13:0) + Phosphate; catalysed by Phosphatidylglycerophosphatase and protein-tyrosine phosphatase 1 (PTPMT1)
7. PG(i-14:0/a-13:0) + CDP-DG(i-18:0/i-17:0) => Cytidine monophosphate + CL(i-14:0/a-13:0/i-18:0/i-17:0); catalysed by Cardiolipin synthase (CRLS1)

## Linked pathways
Glycolysis via Dihydroxyacetone phosphate

## Proteins
Phosphatidate cytidylyltransferase 2 (CDS2, O95674); Cardiolipin synthase (CRLS1, Q9UJA2); CDP-diacylglycerol--glycerol-3-phosphate 3-phosphatidyltransferase, mitochondrial (PGS1, Q32NB8); Glycerol-3-phosphate acyltransferase 1, mitochondrial (GPAM, Q9HCL2); Glycerol-3-phosphate dehydrogenase [NAD(+)], cytoplasmic (GPD1, P21695); Phosphatidylglycerophosphatase and protein-tyrosine phosphatase 1 (PTPMT1, Q8WUK0); 1-acyl-sn-glycerol-3-phosphate acyltransferase epsilon (AGPAT5, Q9NUQ2)

## Metabolites
Anteisotridecanoyl-CoA; CDP-DG(i-14:0/a-13:0); CDP-DG(i-18:0/i-17:0); CL(i-14:0/a-13:0/i-18:0/i-17:0); Coenzyme A; Cytidine monophosphate; Cytidine triphosphate; Dihydroxyacetone phosphate; Glycerol 3-phosphate; Hydrogen Ion; Isotetradecanoyl-CoA; LPA(i-14:0/0:0); NAD; NADH; PA(i-14:0/a-13:0); PG(i-14:0/a-13:0); PGP(i-14:0/a-13:0); Phosphate; Pyrophosphate; Water

## References
PMID 16678169, PMID 21173190, PMID 22409430, PMID 18238778, PMID 16460752, PMID 24549054, PMID 7772607, PMID 14702039, PMID 17974005